Fatty acid biosynthesis in Clostridiales bacterium 1 7 47FAA  & VE202-28 (metagenomic species pangenome msp_0772)
Subsystem of Gut microbiome atlas model msp_0772, a genome-scale metabolic model of Clostridiales bacterium 1 7 47FAA  & VE202-28 (metagenomic species pangenome msp_0772). It holds 18 reactions.
The model file names no subsystems; reactions are grouped by the subsystem or pathway that their identifiers have in BiGG, VMH, KEGG or MetaCyc, so a group may be only a fragment of its pathway.

- ATP + Acetyl-CoA + H2CO3 ⇌ ADP + Phosphate + H+ + Malonyl-CoA in the cytosol. Acetyl-CoA:carbon-dioxide ligase (ADP-forming) (EC 6.4.1.2), no gene assigned.
- Malonyl-CoA + ACP ⇌ CoA + Malonyl-acyl-carrierprotein- in the cytosol. malonyl-ACP:[acyl-carrier-protein] transferase (EC 2.3.1.0, 2.3.1.39, 2.3.1.85, 2.3.1.86), no gene assigned.
- H+ + Octanoyl-ACP + Malonyl-acyl-carrierprotein- → CO2 + 3-oxodecanoyl-acp + ACP in the cytosol. Octanoyl-[acyl-carrier protein]:malonyl-[acyl-carrier-protein] (EC 2.3.1.41, 2.3.1.85, 2.3.1.86, 2.3.1.179, 2.3.1.180), no gene assigned.
- NADPH + H+ + 3-oxodecanoyl-acp → NADP + (R)-3-Hydroxydecanoyl-[acyl-carrier protein] in the cytosol. (3R)-3-Hydroxydecanoyl-[acyl-carrier-protein]:NADP+ oxidoreductase (EC 1.1.1.100, 2.3.1.85, 2.3.1.86), no gene assigned.
- H+ + Myristoyl-ACP + Malonyl-acyl-carrierprotein- → CO2 + 3-oxohexadecanoyl-acp + ACP in the cytosol. Tetradecanoyl-[acyl-carrier protein]:malonyl-[acyl-carrier-protein] (EC 2.3.1.41, 2.3.1.85, 2.3.1.86, 2.3.1.179, 2.3.1.180), no gene assigned.
- NADPH + H+ + 3-oxohexadecanoyl-acp → NADP + R-3-hydroxypalmitoyl-acyl-carrierprotein- in the cytosol. (3R)-3-Hydroxypalmitoyl-[acyl-carrier-protein]:NADP+ oxidoreductase (EC 1.1.1.100, 2.3.1.85, 2.3.1.86), no gene assigned.
- H+ + Dodecanoyl-ACP + Malonyl-acyl-carrierprotein- → CO2 + 3-oxotetradecanoyl-acp + ACP in the cytosol. dodecanoyl-[acyl-carrier-protein]:malonyl-[acyl-carrier-protein] (EC 2.3.1.41, 2.3.1.85, 2.3.1.86, 2.3.1.179, 2.3.1.180), no gene assigned.
- NADPH + H+ + 3-oxotetradecanoyl-acp → NADP + HMA in the cytosol. (3R)-3-Hydroxytetradecanoyl-[acyl-carrier-protein]:NADP+ (EC 1.1.1.100, 2.3.1.85, 2.3.1.86), no gene assigned.
- H+ + Butyryl-ACP + Malonyl-acyl-carrierprotein- → CO2 + 3-Oxohexanoyl-[acp] + ACP in the cytosol. butyryl-[acyl-carrier protein]:malonyl-[acyl-carrier-protein] (EC 2.3.1.41, 2.3.1.85, 2.3.1.86, 2.3.1.179, 2.3.1.180), no gene assigned.
- NADPH + H+ + 3-Oxohexanoyl-[acp] → NADP + D-3-Hydroxyhexanoyl-[acp] in the cytosol. (3R)-3-Hydroxyhexanoyl-[acyl-carrier-protein]:NADP+ oxidoreductase (EC 1.1.1.100, 2.3.1.85, 2.3.1.86), no gene assigned.
- H+ + Malonyl-acyl-carrierprotein- + Acetyl-ACP → CO2 + Acetoacetyl-ACP + ACP in the cytosol. Acyl-[acyl-carrier-protein]:malonyl-[acyl-carrier-protein] (EC 2.3.1.41, 2.3.1.85, 2.3.1.86, 2.3.1.179, 2.3.1.180), no gene assigned.
- NADP + (R)-3-Hydroxybutanoyl-[acyl-carrier protein] ⇌ NADPH + H+ + Acetoacetyl-ACP in the cytosol. (3R)-3-Hydroxybutanoyl-[acyl-carrier protein]:NADP+ oxidoreductase (EC 1.1.1.100, 2.3.1.85, 2.3.1.86), no gene assigned.
- H+ + Decanoyl-ACP + Malonyl-acyl-carrierprotein- → CO2 + 3-oxododecanoyl-acp + ACP in the cytosol. Decanoyl-[acyl-carrier protein]:malonyl-[acyl-carrier-protein] (EC 2.3.1.41, 2.3.1.85, 2.3.1.86, 2.3.1.179, 2.3.1.180), no gene assigned.
- NADPH + H+ + 3-oxododecanoyl-acp → NADP + D-3-Hydroxydodecanoyl-[acp] in the cytosol. (3R)-3-Hydroxydodecanoyl-[acyl-carrier-protein]:NADP+ oxidoreductase (EC 1.1.1.100, 2.3.1.85, 2.3.1.86), no gene assigned.
- H+ + Hexanoyl-ACP + Malonyl-acyl-carrierprotein- → CO2 + 3-oxooctanoyl-acp + ACP in the cytosol. hexanoyl-[acyl-carrier protein]:malonyl-[acyl-carrier-protein] (EC 2.3.1.41, 2.3.1.85, 2.3.1.86, 2.3.1.179, 2.3.1.180), no gene assigned.
- NADPH + H+ + 3-oxooctanoyl-acp → NADP + (R)-3-Hydroxyoctanoyl-[acyl-carrier protein] in the cytosol. (3R)-3-Hydroxyoctanoyl-[acyl-carrier-protein]:NADP+ oxidoreductase (EC 1.1.1.100, 2.3.1.85, 2.3.1.86), no gene assigned.
- ATP + CoA + H+ + Palmitate → PPi + AMP + Palmitoyl-CoA in the cytosol. Palmitate:CoA ligase (AMP-forming) (EC 6.2.1.3), no gene assigned.
- NADPH + H+ + 3-Oxostearoyl-[acp] → NADP + 3-Hydroxystearoyl-[acp] in the cytosol. 3oxoacyl-acp reductase (c18:0) (EC 1.1.1.100), no gene assigned.